A KEGG organism pathway
Organism: Clostridium perfringens 13 (Prokaryotes > Bacteria > Clostridia > Clostridium)
The steps and any description are KEGG's general ones. This genome's genes are matched to them by orthology.

## Reactions
  UDP-glucose => UDP-glucuronate. UDP-glucose + H2O + 2 NAD+ <=> UDP-glucuronate + 2 NADH + 2 H+ (R00286, EC 1.1.1.22). Catalysed by UDPglucose 6-dehydrogenase: CPE0494.
  beta-D-Glucuronoside => D-Glucuronate. H2O + beta-D-Glucuronoside <=> D-Glucuronate + Alcohol (R01478, EC 3.2.1.31). Catalysed by beta-glucuronidase: CPE0147.
  Ascorbate => L-Ascorbate 6-phosphate. Protein N(pi)-phospho-L-histidine + Ascorbate <=> Protein histidine + L-Ascorbate 6-phosphate (R07671, EC 2.7.1.194). Catalysed by ascorbate PTS system EIIA or EIIAB component: CPE0521; ascorbate PTS system EIIB component: CPE0522; ascorbate PTS system EIIC component: CPE0523.
  D-Glucuronolactone <=> D-Glucarate. D-Glucuronolactone + NAD+ + 2 H2O <=> D-Glucarate + NADH + H+ (R02957, EC 1.2.1.3). Catalysed by aldehyde dehydrogenase (NAD+): CPE2310.
  2,5-Dioxopentanoate <=> 2-Oxoglutarate. 2,5-Dioxopentanoate + NADP+ + H2O <=> 2-Oxoglutarate + NADPH + H+ (R00264, EC 1.2.1.3). Catalysed by aldehyde dehydrogenase (NAD+): CPE2310.

## Compounds on the reference map, across all species
Pyruvate; 2-Oxoglutarate; UDP-glucose; Ascorbate; GDP-mannose; myo-Inositol; UDP-glucuronate; D-Glucuronate; D-Xylulose 5-phosphate; L-Arabinose; D-Galacturonate; 2,5-Dioxopentanoate; L-Arabinonate; 3-Dehydro-L-gulonate; 5-Dehydro-4-deoxy-D-glucarate; 2-Dehydro-3-deoxy-L-arabinonate; L-Gulonate; D-Glucarate; D-Galactarate; L-Gulono-1,4-lactone; Monodehydroascorbate; L-Ribulose 5-phosphate; L-Arabinono-1,4-lactone; L-Galactono-1,4-lactone; 2-Hydroxy-3-oxopropanoate; Threonate; L-Galactose; GDP-L-galactose; D-Glucuronolactone; 3-Dehydro-L-threonate; L-xylo-Hexulonolactone; L-Xylulose 5-phosphate; 2-Dehydro-3-deoxy-D-glucarate; (4R,5S)-4,5,6-Trihydroxy-2,3-dioxohexanoate; D-Glucuronate 1-phosphate; L-Xylonate; L-Lyxonate; Dehydroascorbate; 3-Dehydro-L-gulonate 6-phosphate; L-Gulose; L-Gulose 1-phosphate; GDP-L-gulose; beta-L-Galactose 1-phosphate; L-Galactonate; L-Ascorbate 6-phosphate; D-Galactaro-1,5-lactone; D-Galactaro-1,4-lactone

This pathway is Ascorbate and aldarate metabolism - Clostridium perfringens 13.
KEGG pathway cpe00053
Class: Metabolism > Carbohydrate metabolism
